Nucleotide interconversion in Staphylococcus aureus subsp aureus GR1
Subsystem of AGORA2 Staphylococcus aureus subsp aureus GR1, a genome-scale metabolic model of Staphylococcus aureus subsp aureus GR1, version 2.01. It holds 67 reactions and 30 genes.

- 2,3-cyclic UMP(1-) + H2O → 3-UMP(2-) + H+ in the cytosol. 2,3-Cyclic UMP 3-nucleotidohydrolase (EC 3.1.4.16), encoded by OOK_RS0109745 or OOK_RS0103245. MetaNetX MNXR34.
- 2,3-Cyclic CMP + H2O → 3-cmp + H+ in the cytosol. 2,3-Cyclic CMP 3-nucleotidohydrolase (EC 3.1.4.16), encoded by OOK_RS0109745 or OOK_RS0103245. MetaNetX MNXR35.
- 2,3-Cyclic AMP + H2O → 3-AMP(2-) + H+ in the cytosol. 2,3-Cyclic AMP 3-nucleotidohydrolase (EC 3.1.4.16), encoded by OOK_RS0109745 or OOK_RS0103245. MetaNetX MNXR36.
- 2,3-Cyclic GMP + H2O → 3-GMP + H+ in the cytosol. 2,3-Cyclic GMP 3-nucleotidohydrolase (EC 3.1.4.16), encoded by OOK_RS0103245 or OOK_RS0109745. MetaNetX MNXR37.
- AMP + ATP ⇌ 2 ADP in the cytosol. Adenylate Kinase (EC 2.7.4.3), encoded by 1144272.3.2429_17.peg. Rhea 12976; KEGG R00127; MetaNetX MNXR95450.
- AMP + triphosphate(5-) ⇌ ADP + Diphosphate in the cytosol. adenylate kinase (Inorganic triphosphate) (EC 2.7.4.3), encoded by OOK_RS0113365. MetaNetX MNXR480.
- AMP + GTP ⇌ ADP + GDP in the cytosol. Adentylate Kinase (GTP) (EC 2.7.4.10, 2.7.4.4), encoded by 1144272.3.2429_17.peg. MetaNetX MNXR95452.
- ATP → 3,5-cyclic AMP(1-) + Diphosphate in the cytosol. Adenylate Cyclase (EC 4.6.1.1), encoded by OOK_RS0103125 or OOK_RS0103125. Rhea 15392; KEGG R00089; MetaNetX MNXR95444.
- ADPribose + H2O → AMP + 2 H+ + alpha-D-Ribose 5-phosphate in the cytosol. ADPribose Diphosphatase (EC 3.6.1.13), encoded by OOK_RS0105585. MetaNetX MNXR95480.
- H2O + adenosine 3,5-bismonophosphate(4-) → AMP + phosphate in the cytosol. 3, 5-Bisphosphate Nucleotidase (EC 3.1.3.7, 3.1.3.97), no gene assigned. Rhea 10043; KEGG R00188; MetaNetX MNXR96321.
- ATP + Cytidine → ADP + CMP + H+ in the cytosol. ATPcytidine 5-Phosphotransferase (EC 2.7.1.213, 2.7.1.48), encoded by OOK_RS0105010. Rhea 24677; KEGG R00513; MetaNetX MNXR97041.
- Cytidine + GTP → CMP + GDP + H+ in the cytosol. cytidine kinase (GTP) (EC 2.7.1.213, 2.7.1.48), encoded by OOK_RS0105010. Rhea 28165; KEGG R00517; MetaNetX MNXR97042.
- ATP + CMP ⇌ ADP + CDP in the cytosol. Cytidylate Kinase (CMP) (EC 2.7.4.14, 2.7.4.25), encoded by OOK_RS0109465. Rhea 11603; KEGG R00512; MetaNetX MNXR97047.
- AMP + CTP ⇌ ADP + CDP in the cytosol. adenylate kinase (CTP), encoded by 1144272.3.2429_17.peg.
- ATP + CDP ⇌ ADP + CTP in the cytosol. Nucleoside-Diphosphate Kinase (ATP:CDP) (EC 2.7.4.6), encoded by OOK_RS0109515. Rhea 25240; KEGG R00570; MetaNetX MNXR101936.
- CTP + Reduced thioredoxin → dCTP + H2O + Oxidized thioredoxin in the cytosol. ribonucleoside-triphosphate reductase (CTP) (EC 1.17.4.2), encoded by OOK_RS0102050. KEGG R02022; MetaNetX MNXR104076.
- AMP + dCTP ⇌ ADP + dCDP in the cytosol. adenylate kinase (dCTP), encoded by 1144272.3.2429_17.peg.
- ATP + dCMP ⇌ ADP + dCDP in the cytosol. Cytidylate Kinase (dCMP) (EC 2.7.4.13, 2.7.4.14, 2.7.4.25), encoded by OOK_RS0109465. Rhea 25097; KEGG R01665; MetaNetX MNXR97053.
- ATP + dCDP ⇌ ADP + dCTP in the cytosol. Nucleoside-Diphosphate Kinase (ATP:dCDP) (EC 2.7.4.6), encoded by OOK_RS0109515. Rhea 27681; KEGG R02326; MetaNetX MNXR101939.
- CDP + Reduced thioredoxin → dCDP + H2O + Oxidized thioredoxin in the cytosol. Ribonucleoside-Diphosphate Reductase (CDP) (EC 1.17.4.1), encoded by OOK_RS0101405 and OOK_RS0101415 and OOK_RS0101410. KEGG R02024; MetaNetX MNXR104064.
- ATP + Deoxyuridine → ADP + dUMP + H+ in the cytosol. Deoxyuridine Kinase (ATP:Deoxyuridine) (EC 2.7.1.145, 2.7.1.21), encoded by OOK_RS0109010. Rhea 28209; KEGG R02099; MetaNetX MNXR97817.
- dUMP + 5,10-Methylenetetrahydrofolate → 7,8-Dihydrofolate + dTMP in the cytosol. Thymidylate Synthase (EC 2.1.1.45), encoded by 1144272.3.446_20.peg. KEGG R02101; MetaNetX MNXR104889.
- ATP + dTMP → ADP + dTDP in the cytosol. DTMP Kinase (EC 2.7.4.12, 2.7.4.13, 2.7.4.9), encoded by OOK_RS0101930. Rhea 13520; KEGG R02094; MetaNetX MNXR97804.
- AMP + dTTP ⇌ ADP + dTDP in the cytosol. adenylate kinase (dTTP), encoded by 1144272.3.2429_17.peg.
- ATP + dTDP ⇌ ADP + dTTP in the cytosol. Nucleoside-Diphosphate Kinase (ATP:dTDP) (EC 2.7.4.6), encoded by OOK_RS0109515. Rhea 27685; KEGG R02093; MetaNetX MNXR101937.
- Deoxyuridine + phosphate ⇌ 2-Deoxy-D-ribose 1-phosphate + uracil in the cytosol. Deoxyuridine Phosphorylase (EC 2.4.2.1, 2.4.2.2, 2.4.2.3, 2.4.2.4), encoded by (OOK_RS0110845 or OOK_RS0111225) or OOK_RS0109100. Rhea 22827; KEGG R02484; MetaNetX MNXR97818.
- H2O + Inosine → Hypoxanthine + D-ribose in the cytosol. Inosine hydrolase (EC 3.2.2.8), encoded by OOK_RS0110230. MetaNetX MNXR69281.
- ATP + GDP ⇌ ADP + GTP in the cytosol. Nucleoside-Diphosphate Kinase (ATP:GDP) (EC 2.7.4.6), encoded by OOK_RS0109515. Rhea 27689; KEGG R00330; MetaNetX MNXR96119.
- ATP + UDP ⇌ ADP + UTP in the cytosol. Nucleoside-Diphosphate Kinase (ATP:UDP) (EC 2.7.4.6), encoded by 1144272.3.1723_16.peg. Rhea 25101; KEGG R00156; MetaNetX MNXR101935.
- ATP + Ammonium + UTP → ADP + CTP + 2 H+ + phosphate in the cytosol. CTP Synthase (NH3) (EC 6.3.4.2), encoded by OOK_RS0109050. Rhea 16600; KEGG R00571; MetaNetX MNXR96944.
- Cytidine + UTP → CMP + H+ + UDP in the cytosol. UTPcytidine 5-phosphotransferase (EC 2.7.1.48), encoded by OOK_RS0105010. MetaNetX MNXR73672.
- Reduced thioredoxin + UTP → dUTP + H2O + Oxidized thioredoxin in the cytosol. ribonucleoside-triphosphate reductase (UTP) (EC 1.17.4.2), encoded by OOK_RS0102050. KEGG R02023; MetaNetX MNXR104079.
- AMP + dUTP ⇌ ADP + dUDP in the cytosol. adenylate kinase (dUTP), encoded by 1144272.3.2429_17.peg.
- ATP + dUDP ⇌ ADP + dUTP in the cytosol. Nucleoside-Diphosphate Kinase (ATP:dUDP) (EC 2.7.4.6), encoded by OOK_RS0109515. Rhea 28585; KEGG R02331; MetaNetX MNXR101938.
- AMP + UTP ⇌ ADP + UDP in the cytosol. Uridine triphosphate:AMP phosphotransferase (EC 2.7.4.10), encoded by 1144272.3.2429_17.peg. MetaNetX MNXR73615.
- AMP + H2O → Adenosine + phosphate in the cytosol. 5-Nucleotidase (AMP) (EC 3.1.3.5), encoded by OOK_RS0112765. Rhea 29378; KEGG R00183; MetaNetX MNXR102037.
- Adenosine + phosphate ⇌ Adenine + alpha-D-Ribose 1-phosphate in the cytosol. Purine-Nucleoside Phosphorylase (Adenosine) (EC 2.4.2.1), encoded by OOK_RS0111225 or OOK_RS0110845. Rhea 27645; KEGG R01561; MetaNetX MNXR103343.
- phosphate + xanthosine ⇌ alpha-D-Ribose 1-phosphate + Xanthine in the cytosol. Purine-Nucleoside Phosphorylase (Xanthosine) (EC 2.4.2.-, 2.4.2.1), encoded by OOK_RS0111225 or OOK_RS0110845. Rhea 27641; KEGG R02297; MetaNetX MNXR103349.
- ADP + Reduced thioredoxin → dADP + H2O + Oxidized thioredoxin in the cytosol. Ribonucleoside-Diphosphate Reductase (ADP) (EC 1.17.4.1), encoded by OOK_RS0101415 and OOK_RS0101410 and OOK_RS0101405. KEGG R02017; MetaNetX MNXR104060.
- AMP + dATP ⇌ ADP + dADP in the cytosol. adenylate kinase (dATP), encoded by 1144272.3.2429_17.peg.
- dATP + GMP ⇌ dADP + GDP in the cytosol. guanylate kinase (GMPdATP) (EC 2.7.4.8), encoded by OOK_RS0104245. MetaNetX MNXR69139.
- ATP + dADP ⇌ ADP + dATP in the cytosol. Nucleoside-Diphosphate Kinase (ATP:dADP) (EC 2.7.4.6), encoded by OOK_RS0109515. Rhea 27677; KEGG R01137; MetaNetX MNXR101940.
- ATP + dAMP(2-) ⇌ ADP + dADP in the cytosol. ATP:AMP Phosphotransferase Ec:2.7.4.11, encoded by OOK_RS0113365. MetaNetX MNXR68634.
- GDP + Reduced thioredoxin → dGDP + H2O + Oxidized thioredoxin in the cytosol. Ribonucleoside-Diphosphate Reductase (GDP) (EC 1.17.4.1), encoded by OOK_RS0101415 and OOK_RS0101410 and OOK_RS0101405. KEGG R02019; MetaNetX MNXR104062.
- AMP + dGTP ⇌ ADP + dGDP in the cytosol. adenylate kinase (dGTP), encoded by 1144272.3.2429_17.peg.
- ATP + dGMP ⇌ ADP + dGDP in the cytosol. Deoxyguanylate Kinase (dGMP:ATP) (EC 2.7.4.12, 2.7.4.13, 2.7.4.8), encoded by OOK_RS0104245. Rhea 12700; KEGG R02090; MetaNetX MNXR97320.
- ATP + dGDP ⇌ ADP + dGTP in the cytosol. Nucleoside-Diphosphate Kinase (ATP:dGDP) (EC 2.7.4.6), encoded by OOK_RS0109515. Rhea 27693; KEGG R01857; MetaNetX MNXR96118.
- Reduced thioredoxin + UDP → dUDP + H2O + Oxidized thioredoxin in the cytosol. Ribonucleoside-Diphosphate Reductase (UDP) (EC 1.17.4.1), encoded by OOK_RS0101410 and OOK_RS0101415 and OOK_RS0101405. KEGG R02018; MetaNetX MNXR104066.
- ATP + Reduced thioredoxin → dATP + H2O + Oxidized thioredoxin in the cytosol. ribonucleoside-triphosphate reductase (ATP) (EC 1.17.4.2), encoded by OOK_RS0102050. KEGG R02014; MetaNetX MNXR104070.
- GTP + Reduced thioredoxin → dGTP + H2O + Oxidized thioredoxin in the cytosol. ribonucleoside-triphosphate reductase (GTP) (EC 1.17.4.2), encoded by OOK_RS0102050. KEGG R02020; MetaNetX MNXR104073.
- ATP + Thymidine → ADP + dTMP + H+ in the cytosol. Thymidine Kinase (ATP:Thymidine) (EC 2.7.1.145, 2.7.1.21), encoded by OOK_RS0109010. KEGG R01567; MetaNetX MNXR104885.
- ATP + UMP → ADP + UDP in the cytosol. uridylate kinase (UMP) (EC 2.7.4.22), no gene assigned.
- L-aspartate + GTP + IMP → N6-(1,2-Dicarboxyethyl)-AMP + GDP + 2 H+ + phosphate in the cytosol. Adenylosuccinate Synthase (EC 6.3.4.4), encoded by 1144272.3.2326.peg. Rhea 15756; KEGG R01135; MetaNetX MNXR95495.
- Cytidine + ITP(3-) → CMP + H+ + IDP(3-) in the cytosol. ITPcytidine 5-phosphotransferase (EC 2.7.4.14), encoded by OOK_RS0109465. MetaNetX MNXR73711.
- ATP + IDP(3-) ⇌ ADP + ITP(3-) in the cytosol. Nucleoside-Diphosphate Kinase (ATP:IDP) (EC 2.7.4.6), encoded by OOK_RS0109515. Rhea 30350; KEGG R00722; MetaNetX MNXR101941.
- ATP + 2-deoxyadenosine → ADP + dAMP(2-) + H+ in the cytosol. Deoxyadenosine Kinase (EC 2.7.1.145, 2.7.1.74, 2.7.1.76), encoded by (OOK_RS0114140 or OOK_RS0114135) and (OOK_RS0114140 or OOK_RS0114135). Rhea 23455; KEGG R02089; MetaNetX MNXR97079.
- dAMP(2-) + H2O → 2-deoxyadenosine + phosphate in the cytosol. 5-Nucleotidase (dAMP) (EC 3.1.3.5, 3.1.3.89), encoded by OOK_RS0112765. Rhea 29374; KEGG R02088; MetaNetX MNXR102036.
- ATP + GMP ⇌ ADP + GDP in the cytosol. Guanylate Kinase (GMP:ATP) (EC 2.7.4.8), encoded by OOK_RS0104245. Rhea 20783; KEGG R00332; MetaNetX MNXR100144.
- GMP + 2 H+ + NADPH → IMP + NADP+ + Ammonium in the cytosol. GMP Reductase (EC 1.7.1.7), encoded by 1144272.3.1439.peg. Rhea 17188; KEGG R01134; MetaNetX MNXR100382.
- H2O + IMP + NAD+ → H+ + NADH + Xanthosine 5-phosphate in the cytosol. IMP Dehydrogenase (EC 1.1.1.205), encoded by 1144272.3.2157_21.peg. Rhea 11711; KEGG R01130; MetaNetX MNXR100830.
- ATP + L-glutamine + H2O + Xanthosine 5-phosphate → AMP + L-glutamate + GMP + 2 H+ + Diphosphate in the cytosol. GMP Synthase (EC 6.3.5.2), encoded by 1144272.3.2158_17.peg. Rhea 11683; KEGG R01231; MetaNetX MNXR100384.
- GMP + H2O → Guanosine + phosphate in the cytosol. 5-Nucleotidase (GMP) (EC 3.1.3.5), encoded by OOK_RS0112765. Rhea 27717; KEGG R01227; MetaNetX MNXR100381.
- Guanosine + H2O → Guanine + D-ribose in the cytosol. Guanosine ribohydrolase (EC 3.2.2.1), encoded by OOK_RS0110230. MetaNetX MNXR69180.
- H2O + Xanthosine 5-phosphate → phosphate + xanthosine in the cytosol. 5-Nucleotidase (XMP) (EC 3.1.3.5), encoded by OOK_RS0112765. Rhea 28533; KEGG R02719; MetaNetX MNXR102029.
- H2O + xanthosine → D-ribose + Xanthine in the cytosol. Xanthosine hydrolase (EC 3.2.2.8), encoded by OOK_RS0110230. MetaNetX MNXR70077.
- dGMP + H2O → Deoxyguanosine + phosphate in the cytosol. 5-Nucleotidase (dGMP) (EC 3.1.3.5, 3.1.3.89), encoded by OOK_RS0112765. Rhea 29382; KEGG R01968; MetaNetX MNXR102038.
- ATP + Deoxyguanosine → ADP + dGMP + H+ in the cytosol. ATP:Deoxyguanosine 5-Phosphotransferase (EC 2.7.1.113), encoded by (OOK_RS0114140 or OOK_RS0114135) and (OOK_RS0114140 or OOK_RS0114135). MetaNetX MNXR1527.

Genes: OOK_RS0109745, OOK_RS0103245, 1144272.3.2429_17.peg, OOK_RS0113365, OOK_RS0103125, OOK_RS0105585, 1144272.3.2326.peg, OOK_RS0109050, OOK_RS0105010, OOK_RS0109465, OOK_RS0114140, OOK_RS0114135, OOK_RS0104245, OOK_RS0101930, OOK_RS0109010, OOK_RS0110845, OOK_RS0111225, OOK_RS0109100, 1144272.3.1439.peg, 1144272.3.2158_17.peg, OOK_RS0110230, 1144272.3.2157_21.peg, OOK_RS0109515, 1144272.3.1723_16.peg, OOK_RS0112765, OOK_RS0101415, OOK_RS0101410, OOK_RS0101405, OOK_RS0102050, 1144272.3.446_20.peg